Fatty Acid Biosynthesis (SMP0429292)

Organism: Oxalobacter formigenes HOxBLS
Category: Metabolite Pathway / Metabolic
Propagated by homology from SMP0000919

Description:
The fatty acid biosynthesis starts from acetyl-CoA reacting either with a holo-[acp] through a 3-oxoacyl-[acp] synthase 3 resulting in an acetyl-[acp] or react with hydrogen carbonate through an ATP driven acetyl-CoA carboxylase resulting in a malonyl-CoA. Malonyl-CoA reacts with a holo-acp] through a malonyl-CoA-ACP transacylase resulting in a malonyl-[acp]. This compound can react with a KASI protein resulting in an acetyl-[acp]. A malonyl-[acp] can also react with an acetyl-[acp] through KASI and KASII or with acetyl-CoA through a beta-ketoacyl-ACP synthase to produce an acetoacetyl-[acp]. An acetoacetyl-[acp] is also known as a 3-oxoacyl-[acp]. A 3-oxoacyl-[acp] is reduced through a NDPH mediated 3-oxoacyl-[acp] reductase resulting in a (3R)-3-hydroxyacyl-[acp] (R3 hydroxydecanoyl-[acp]) which can either join the fatty acid metabolism, be dehydrated by an 3R-hydroxymyristoyl-[acp] dehydratase to produce a trans-2-enoyl-[acp] or be dehydrated by a hydroxydecanoyl-[acp] to produce a trans-delta2 decenoyl-[acp]. Trans-2-enoyl-[acp] is reduced by a NADH driven enoyl-[acp] reductase resulting in a 2,3,4-saturated fatty acyl-[acp]. This product then reacts with malonyl-[acp] through KASI and KASII resulting in a holo-acyl carrier protein and a 3- oxoacyl-[acp]. Trans-delta2 decenoyl-[acp] reacts with a 3-hydroxydecanoyl-[acp] dehydrase producing a cis-delta 3-decenoyl-ACP. This product then reacts with KASI to produce a 3-oxo-cis-delta5-dodecenoyl-[acp], which in turn is reduced by a NADPH driven 3-oxoacyl-[acp] resulting in a 3R-hydroxy cis delta5-dodecenoyl-acp. This product is dehydrated by a (3R)-hydroxymyristoyl-[acp] dehydratase resulting in a trans-delta 3- cis-delta 5-dodecenoyl-[acp] which in turn is reduced by a NADH driven enoyl-[acp] reductase resulting in a cis-delta5-dodecenoyl-acp which becomes a metabolite of fatty acid metabolism